Pathway: 2-Oxocarboxylic acid metabolism - Aggregatibacter actinomycetemcomitans D7S-1
KEGG pathway aan01210
Organism: Aggregatibacter actinomycetemcomitans D7S-1 (Prokaryotes > Bacteria > other Gammaproteobacteria > Aggregatibacter)
Derived from the reference map by orthology, which does not show that the pathway is active here.
Class: Pathway map

Reactions
- Pyruvate => (S)-2-Acetolactate. (S)-2-Acetolactate + CO2 <=> 2 Pyruvate (R00226, EC 2.2.1.6). Catalysed by acetolactate synthase I/II/III large subunit: D7S_00873.
- 3-Methyl-2-oxobutanoic acid <=> L-Valine. L-Valine + 2-Oxoglutarate <=> 3-Methyl-2-oxobutanoic acid + L-Glutamate (R01214, EC 2.6.1.42). Catalysed by branched-chain amino acid aminotransferase: D7S_00229.
- 2-Oxobutanoate => (S)-2-Aceto-2-hydroxybutanoate. Pyruvate + 2-Oxobutanoate <=> (S)-2-Aceto-2-hydroxybutanoate + CO2 (R08648, EC 2.2.1.6). Catalysed by acetolactate synthase I/II/III large subunit: D7S_00873.
- (S)-3-Methyl-2-oxopentanoic acid <=> L-Isoleucine. L-Isoleucine + 2-Oxoglutarate <=> (S)-3-Methyl-2-oxopentanoic acid + L-Glutamate (R02199, EC 2.6.1.42). Catalysed by branched-chain amino acid aminotransferase: D7S_00229.
- 4-Phospho-L-aspartate => L-Aspartate 4-semialdehyde. L-Aspartate 4-semialdehyde + Orthophosphate + NADP+ <=> 4-Phospho-L-aspartate + NADPH + H+ (R02291, EC 1.2.1.11). Catalysed by aspartate-semialdehyde dehydrogenase: D7S_01364.
- 2-Oxoglutarate <=> L-Glutamate. L-Alanine + 2-Oxoglutarate <=> Pyruvate + L-Glutamate (R00258, EC 2.6.1.2). Catalysed by alanine-synthesizing transaminase: D7S_01918.
- Links 2-Oxoglutarate + L-Phenylalanine and L-Glutamate + Phenylpyruvate. L-Phenylalanine + 2-Oxoglutarate <=> Phenylpyruvate + L-Glutamate (R00694, EC 2.6.1.1). Catalysed by aspartate aminotransferase: D7S_00055.
- Links 2-Oxoglutarate + L-Tyrosine and L-Glutamate + 3-(4-Hydroxyphenyl)pyruvate. L-Tyrosine + 2-Oxoglutarate <=> 3-(4-Hydroxyphenyl)pyruvate + L-Glutamate (R00734, EC 2.6.1.1). Catalysed by aspartate aminotransferase: D7S_00055.
- 2-Oxoglutarate => Succinyl-CoA. 2-Oxoglutarate + CoA + NAD+ <=> Succinyl-CoA + CO2 + NADH + H+ (R08549, EC 1.2.1.105). Catalysed by 2-oxoglutarate dehydrogenase E1 component: D7S_02158; dihydrolipoyl dehydrogenase: D7S_00311; 2-oxoglutarate dehydrogenase E2 component (dihydrolipoamide succinyltransferase): D7S_02159.
- 2-Oxoadipate => Glutaryl-CoA. 2-Oxoadipate + CoA + NAD+ <=> Glutaryl-CoA + CO2 + NADH + H+ (R01933, EC 1.2.1.-). Catalysed by dihydrolipoyl dehydrogenase: D7S_00311; 2-oxoglutarate dehydrogenase E2 component (dihydrolipoamide succinyltransferase): D7S_02159.
- Pyruvate => Acetyl-CoA. Pyruvate + CoA + NAD+ <=> Acetyl-CoA + CO2 + NADH + H+ (R00209, EC 1.2.1.104). Catalysed by pyruvate dehydrogenase E1 component: aceE (D7S_00314); dihydrolipoyl dehydrogenase: D7S_00311; pyruvate dehydrogenase E2 component (dihydrolipoyllysine-residue acetyltransferase): D7S_00312.
- 3-Methyl-2-oxobutanoic acid => 2-Methylpropanoyl-CoA. 3-Methyl-2-oxobutanoic acid + CoA + NAD+ <=> 2-Methylpropanoyl-CoA + CO2 + NADH + H+ (R01210, EC 1.2.1.25). Catalysed by dihydrolipoyl dehydrogenase: D7S_00311.
- 2-Oxobutanoate <=> (S)-2-Aminobutanoate. (S)-2-Aminobutanoate + 2-Oxoglutarate <=> 2-Oxobutanoate + L-Glutamate (R10991, EC 2.6.1.42). Catalysed by branched-chain amino acid aminotransferase: D7S_00229.
- (S)-3-Methyl-2-oxopentanoic acid => (S)-2-Methylbutanoyl-CoA. (S)-3-Methyl-2-oxopentanoic acid + CoA + NAD+ <=> (S)-2-Methylbutanoyl-CoA + CO2 + NADH + H+ (R03171, EC 1.2.1.25). Catalysed by dihydrolipoyl dehydrogenase: D7S_00311.
- Oxaloacetate <=> L-Aspartate. L-Aspartate + 2-Oxoglutarate <=> Oxaloacetate + L-Glutamate (R00355, EC 2.6.1.1). Catalysed by aspartate aminotransferase: D7S_00055.
- 4-Methyl-2-oxopentanoate <=> L-Leucine. L-Leucine + 2-Oxoglutarate <=> 4-Methyl-2-oxopentanoate + L-Glutamate (R01090, EC 2.6.1.42). Catalysed by branched-chain amino acid aminotransferase: D7S_00229.
- 4-Methyl-2-oxopentanoate => 3-Methylbutanoyl-CoA. 4-Methyl-2-oxopentanoate + CoA + NAD+ <=> 3-Methylbutanoyl-CoA + CO2 + NADH + H+ (R01651, EC 1.2.1.25). Catalysed by dihydrolipoyl dehydrogenase: D7S_00311.
- Links 2-Oxo-5-methylthiopentanoic acid and Homomethionine. 2-Oxo-5-methylthiopentanoic acid + L-Amino acid <=> Homomethionine + 2-Oxo acid (R08622, EC 2.6.1.-). Catalysed by branched-chain amino acid aminotransferase: D7S_00229.
- Links 2-Oxo-6-methylthiohexanoic acid and Dihomomethionine. 2-Oxo-6-methylthiohexanoic acid + L-Amino acid <=> Dihomomethionine + 2-Oxo acid (R08626, EC 2.6.1.-). Catalysed by branched-chain amino acid aminotransferase: D7S_00229.

Modules complete in this genome
- Citrate cycle, second carbon oxidation, 2-oxoglutarate => oxaloacetate (M00011)
- Pyruvate oxidation, pyruvate => acetyl-CoA (M00307)
